One subsystem of Model Exported from COBRA Toolbox (emilpaulitz/PCM), a genome-scale metabolic model of an organism or community that the file does not name: 4 reactions and 4 genes.

1. L-glutamine amidohydrolase, EC 1.4.7.1, 2.6.1.85, 6.3.4.2, 6.3.5.5
   H2O, water + Glutamine + 2.95007 prot_G00643 → Glutamate + Ammonia  (chloroplast)
   Genes: ATTaz_0_2G28120

2. L-glutamine amidohydrolase, EC 1.4.7.1, 2.6.1.85, 6.3.4.2, 6.3.5.5
   H2O, water + Glutamine + 5.08203 prot_G00620 → Glutamate + Ammonia  (chloroplast)
   Genes: ATTaz_0_2G40130

3. L-glutamine amidohydrolase, EC 1.4.7.1, 2.6.1.85, 6.3.4.2, 6.3.5.5
   H2O, water + Glutamine + 5.05549 prot_G01238 → Glutamate + Ammonia  (chloroplast)
   Genes: ATTaz_0_5G13060

4. L-glutamine amidohydrolase, EC 1.4.7.1, 2.6.1.85, 6.3.4.2, 6.3.5.5
   H2O, water + Glutamine + 6.92647 prot_G01307 → Glutamate + Ammonia  (chloroplast)
   Genes: ATTaz_0_5G52130

Subsystem: MetaCyc:L-glutamine degradation I